Valine, leucine, and isoleucine metabolism in an organism or community that the file does not name
Subsystem of SRR9220004.asm1 (Gibbons-Lab/2021_microbiome_course_data), a genome-scale metabolic model of an organism or community that the file does not name. It holds 18 reactions and 15 genes.
The model file names no subsystems; reactions are grouped by the subsystem or pathway that their identifiers have in BiGG, VMH, KEGG or MetaCyc, so a group may be only a fragment of its pathway.

- (R)-2,3-Dihydroxy-3-methylbutanoate => 3-Methyl-2-oxobutanoate + H2O in the cytosol. Dihydroxy-acid dehydratase (2,3-dihydroxy-3-methylbutanoate) (EC 4.2.1.9), encoded by k141_38_95.
- 3-Methyl-2-oxobutanoate + Acetyl-CoA + H2O => 3-Carboxy-3-hydroxy-4-methylpentanoate + CoA + H+ in the cytosol. 2-isopropylmalate synthase (EC 2.3.3.13), encoded by k141_18_209.
- 2-Isopropylmaleate + H2O <=> 3-Carboxy-3-hydroxy-4-methylpentanoate in the cytosol. 2-isopropylmalate hydratase (EC 4.2.1.33), encoded by k141_18_241 or k141_18_242 or (k141_18_241 and k141_18_242).
- 2-Oxoglutarate + L-Valine <=> 3-Methyl-2-oxobutanoate + L-Glutamate in the cytosol. Valine transaminase (EC 2.6.1.42, 2.6.1.6), encoded by k141_16_144.
- 3-Methyl-2-oxobutanoate + L-Alanine <=> Pyruvate + L-Valine in the cytosol. Valine-pyruvate aminotransferase (EC 2.6.1.66), encoded by k141_15_9.
- 2-Oxobutanoate + H+ + Pyruvate => (S)-2-Aceto-2-hydroxybutanoate + CO2 in the cytosol. 2-aceto-2-hydroxybutanoate synthase (EC 2.2.1.6), encoded by k141_18_277 or k141_18_278 or (k141_18_277 and k141_18_278).
- (S)-2-Aceto-2-hydroxybutanoate + H+ + NADPH <=> (R)-2,3-Dihydroxy-3-methylpentanoate + NADP+ in the cytosol. Ketol-acid reductoisomerase (2-Acetolactate) (EC 1.1.1.86), encoded by k141_18_105 or k141_18_106.
- (R)-2,3-Dihydroxy-3-methylpentanoate => (S)-3-Methyl-2-oxopentanoate + H2O in the cytosol. Dihydroxy-acid dehydratase (2,3-dihydroxy-3-methylpentanoate) (EC 4.2.1.9), encoded by k141_38_95.
- 2-Oxoglutarate + L-Isoleucine <=> (S)-3-Methyl-2-oxopentanoate + L-Glutamate in the cytosol. Isoleucine transaminase (EC 2.6.1.42), encoded by k141_16_144.
- 2-Oxoglutarate + L-Leucine <=> 4-Methyl-2-oxopentanoate + L-Glutamate in the cytosol. Leucine transaminase (EC 2.6.1.42, 2.6.1.6, 2.6.1.67), encoded by k141_16_144.
- H+ + 2 Pyruvate => (S)-2-Acetolactate + CO2 in the cytosol. Acetolactate synthase (EC 2.2.1.6), encoded by k141_18_277 or k141_18_278 or (k141_18_277 and k141_18_278).
- (R)-2,3-Dihydroxy-3-methylbutanoate + NADP+ <=> (S)-2-Acetolactate + H+ + NADPH in the cytosol. Ketol-acid reductoisomerase (2,3-dihydroxy-3-methylbutanoate) (EC 1.1.1.383, 1.1.1.86), encoded by k141_18_105 or k141_18_106.
- 2 methylbutyraldehyde + NADH <=> H+ + Isobutanol + NAD+ in the cytosol. IBHH, encoded by k141_10_69 or k141_18_380.
- 3-Carboxy-2-hydroxy-4-methylpentanoate + NAD+ => 3-Carboxy-4-methyl-2-oxopentanoate + H+ + NADH in the cytosol. 3-isopropylmalate dehydrogenase (EC 1.1.1.85), encoded by k141_4_51.
- 3-Carboxy-4-methyl-2-oxopentanoate + H+ => 4-Methyl-2-oxopentanoate + CO2 in the cytosol. 2-Oxo-4-methyl-3-carboxypentanoate decarboxylation (EC 1.1.1.85), encoded by k141_4_51 (can also be spontaneous).
- 3-Carboxy-2-hydroxy-4-methylpentanoate <=> 2-Isopropylmaleate + H2O in the cytosol. 3-isopropylmalate dehydratase (EC 4.2.1.33), encoded by k141_18_241 or k141_18_242 or (k141_18_241 and k141_18_242).
- L-Threonine => 2-Oxobutanoate + Ammonium in the cytosol. L-threonine deaminase (EC 4.3.1.19), encoded by k141_12_4 or k141_16_25 or k141_18_277 or k141_18_278.
- 2-Oxobutanoate + Hydroxy ethyl Thiamin diphosphate => (S)-2-Aceto-2-hydroxybutanoate + Thiamine diphosphate in the cytosol. Isoleucine biosynthesi step i, encoded by k141_18_278 or (k141_18_277 and k141_18_278).

Genes: k141_18_277, k141_18_278, k141_38_95, k141_10_69, k141_18_380, k141_16_144, k141_4_51, k141_18_241, k141_18_242, k141_18_209, k141_18_105, k141_18_106, k141_12_4, k141_16_25, k141_15_9